One subsystem of O_splanchnicus (behzadk/ParaGEM), a genome-scale metabolic model of an organism or community that the file does not name: 8 reactions and 10 genes.
The model file names no subsystems; reactions are grouped by the subsystem or pathway that their identifiers have in BiGG, VMH, KEGG or MetaCyc, so a group may be only a fragment of its pathway.

reaction | equation | compartment | EC | gene rule | PMID
Alanine racemase | L-Alanine <-> D-Alanine | cytosol | 5.1.1.1 | ADY34264_1 | -
L-alanine transaminase | 2-Oxoglutarate + L-Alanine <-> L-Glutamate + Pyruvate | cytosol | 2.6.1.2 | ADY33685_1 or ADY34162_1 | -
Aspartate transaminase | 2-Oxoglutarate + L-Aspartate <-> L-Glutamate + Oxaloacetate | cytosol | 2.6.1.1 | ADY31598_1 or ADY33685_1 or ADY33699_1 or ADY34162_1 | -
L-asparaginase | L-Asparagine + H2O -> L-Aspartate + Ammonium | periplasm | 3.5.1.38 | ADY31745_1 or ADY33802_1 | -
L-asparaginase | L-Asparagine + H2O -> L-Aspartate + Ammonium | cytosol | 3.5.1.38 | ADY31745_1 or ADY33802_1 | -
Asparagine synthetase | L-Aspartate + ATP + Ammonium -> AMP + L-Asparagine + H+ + Diphosphate | cytosol | 6.3.1.1 | ADY33166_1 | -
L-aspartate oxidase | L-Aspartate + H2O + O2 -> Hydrogen peroxide + Ammonium + Oxaloacetate | cytosol | 1.4.3.2 | ADY31914_1 | -
L-aspartase | L-Aspartate -> Fumarate + Ammonium | cytosol | 4.3.1.1 | ADY32966_1 | -

Subsystem: Alanine and Aspartate Metabolism